Tyrosine metabolism in Enterococcus faecalis B1933
Subsystem of AGORA2 Enterococcus faecalis B1933, a genome-scale metabolic model of Enterococcus faecalis B1933, version 2.01. It holds 5 reactions and 6 genes.

reaction | equation | compartment | EC | gene rule | PMID
3-Hydroxy-L-Tyrosine Carboxy-Lyase | L-dopa + H+ => CO2 + Dopamine | cytosol | 4.1.1.28 | 1157383.3.624.peg | -
prephenate dehydrogenase | NAD+ + Prephenate => 3-(4-hydroxyphenyl)pyruvate + CO2 + NADH | cytosol | 1.3.1.12 | 1157383.3.1515_15.peg | -
Tyrosine Transaminase | 2-Oxoglutarate + L-tyrosine <=> 3-(4-hydroxyphenyl)pyruvate + L-glutamate | cytosol | 2.6.1.1, 2.6.1.5, 2.6.1.57, 2.6.1.9 | 1157383.3.157_21.peg or 1157383.3.2226_21.peg or 1157383.3.869_21.peg | -
PrephenateNADP+ oxidoreductase(decarboxylating) | NADP+ + Prephenate => 3-(4-hydroxyphenyl)pyruvate + CO2 + NADPH | cytosol | 1.3.1.13 | SO9_RS12160 | -
L-Tyrosine Carboxy-Lyase | H+ + L-tyrosine => CO2 + Tyramine | cytosol | 4.1.1.25, 4.1.1.28 | 1157383.3.624.peg | -